Glycine, serine, alanine, and threonine metabolism in Actinomyces oris K20
Subsystem of AGORA 1.03 Actinomyces oris K20, a genome-scale metabolic model of Actinomyces oris K20. It holds 13 reactions and 13 genes.

1. aspartate kinase, EC 2.7.2.4
   L-aspartate(1-) + ATP <-> 4-Phospho-L-aspartate + ADP  (cytosol)
   Genes: g.27961.CDS.222 or g.27961.CDS.910

2. choline dehydrogenase, EC 1.1.1, 1.1.1.1
   Choline + NAD+ -> betaine aldehyde + H+ + NADH  (cytosol)
   Genes: g.27961.CDS.1963

3. homoserine dehydrogenase (NADH)
   L-homoserine + NAD+ <-> L-Aspartate 4-semialdehyde + H+ + NADH  (cytosol)
   Genes: g.27961.CDS.268 or g.27961.CDS.268

4. homoserine dehydrogenase (NADPH), EC 1.1.1.3
   L-homoserine + NADP+ <-> L-Aspartate 4-semialdehyde + H+ + NADPH  (cytosol)
   Genes: g.27961.CDS.268 or g.27961.CDS.268

5. homoserine kinase, EC 2.7.1.39
   ATP + L-homoserine -> ADP + H+ + O-phosphonato-L-homoserine(2-)  (cytosol)
   Genes: g.27961.CDS.105

6. Threonine Synthase, EC 4.2.3.1
   H2O + O-phosphonato-L-homoserine(2-) -> phosphate + L-threonine  (cytosol)
   Genes: g.27961.CDS.488

7. L-Threonine Deaminase, EC 4.3.1.19
   L-threonine -> 2-Oxobutanoate + Ammonium  (cytosol)
   Genes: g.27961.CDS.428

8. 3-Phospho-D-glycerateNAD+ 2-oxidoreductase
   3-Phospho-D-glycerate + NAD+ <-> 3-phosphonatooxypyruvate(3-) + H+ + NADH  (cytosol)
   Genes: g.27961.CDS.13

9. Phosphoserine Transaminase, EC 2.6.1.52
   3-phosphonatooxypyruvate(3-) + L-glutamate(1-) -> 2-Oxoglutarate + O-Phospho-L-serine  (cytosol)
   Genes: g.27961.CDS.902

10. Phosphoserine Phosphatase (L-Serine), EC 3.1.3.3
   H2O + O-Phospho-L-serine -> phosphate + L-serine  (cytosol)
   Genes: g.27961.CDS.1129

11. glycine-cleavage complex, EC 1.4.4.2
   Glycine + H+ + Lipoylprotein -> S-Aminomethyldihydrolipoylprotein + CO2  (cytosol)
   Genes: g.27961.CDS.1016

12. glycine cleavage complex, EC 2.1.2.10
   S-Aminomethyldihydrolipoylprotein + 5,6,7,8-Tetrahydrofolate -> Dihydrolipolprotein + 5,10-Methylenetetrahydrofolate + Ammonium  (cytosol)
   Genes: g.27961.CDS.1766 and g.27961.CDS.1853

13. glycine-cleavage complex, EC 1.8.1.4
   Dihydrolipolprotein + NAD+ -> H+ + Lipoylprotein + NADH  (cytosol)
   Genes: (g.27961.CDS.1016 and g.27961.CDS.1853) or (unknown gene and g.27961.CDS.1853 and unknown gene)

Genes: g.27961.CDS.222, g.27961.CDS.910, g.27961.CDS.1963, g.27961.CDS.1016, g.27961.CDS.1766, g.27961.CDS.1853, g.27961.CDS.268, g.27961.CDS.105, g.27961.CDS.13, g.27961.CDS.902, g.27961.CDS.1129, g.27961.CDS.428, g.27961.CDS.488